Histidine metabolism in an organism or community that the file does not name
Subsystem of S39_minglc_871_04-11-2021 (andreas-wagner-uzh/community-assembly-2022), a genome-scale metabolic model of an organism or community that the file does not name. It holds 6 reactions.
The model file names no subsystems; reactions are grouped by the subsystem or pathway that their identifiers have in BiGG, VMH, KEGG or MetaCyc, so a group may be only a fragment of its pathway.

1. L-Histidine carboxy-lyase
   L-Histidine → CO2 + Histamine  (cytosol)

2. 1H-Imidazole-4-ethanamine:oxygen oxidoreductase (deaminating)
   H2O + O2 + Histamine → NH3 + H2O2 + Imidazole acetaldehyde  (cytosol)

3. N(pai)-Methyl-L-histidine:beta-alanine ligase (AMP-forming)
   ATP + ala-B + 1-Methylhistidine → PPi + AMP + Anserine  (cytosol)

4. rxn00862
   2-Oxoglutarate + L-Histidine ⇌ L-Glutamate + Imidazole pyruvate  (cytosol)

5. N-Formyl-L-aspartate amidohydrolase
   H2O + N-Formyl-L-aspartate → L-Aspartate + for  (cytosol)

6. 4,5-Dihydro-4-oxo-5-imidazolepropanoate hydro-lyase
   H2O + Urocanate → 4-Imidazolone-5-propanoate  (cytosol)